A KEGG organism pathway
Organism: Actinoplanes sp. SE50/110 (Prokaryotes > Bacteria > Actinomycetota > Actinoplanes)
Derived from the reference map by orthology, which does not show that the pathway is active here.

## Reaction sequence 1
Step 1: 5-Amino-6-(1-D-ribitylamino)uracil => 5-Amino-5-(4-hydroxybenzyl)-6-(D-ribitylimino)-5,6-dihydrouracil. 5-Amino-6-(1-D-ribitylamino)uracil + L-Tyrosine + S-Adenosyl-L-methionine <=> 5-Amino-5-(4-hydroxybenzyl)-6-(D-ribitylimino)-5,6-dihydrouracil + Iminoglycine + L-Methionine + 5'-Deoxyadenosine (R12161, EC 2.5.1.147). Catalysed by FO synthase: fbiC (ACPL_1050).
Step 2: 5-Amino-5-(4-hydroxybenzyl)-6-(D-ribitylimino)-5,6-dihydrouracil => 7,8-Didemethyl-8-hydroxy-5-deazariboflavin. 5-Amino-5-(4-hydroxybenzyl)-6-(D-ribitylimino)-5,6-dihydrouracil + S-Adenosyl-L-methionine <=> 7,8-Didemethyl-8-hydroxy-5-deazariboflavin + Ammonia + L-Methionine + 5'-Deoxyadenosine (R12162, EC 4.3.1.32). Catalysed by FO synthase: fbiC.
Step 3: New starting compound: (2S)-2-Phospholactate => (2S)-Lactyl-2-diphospho-5'-guanosine. (2S)-2-Phospholactate + GTP <=> (2S)-Lactyl-2-diphospho-5'-guanosine + Diphosphate (R09397, EC 2.7.7.68). Catalysed by 2-phospho-L-lactate/phosphoenolpyruvate guanylyltransferase: ACPL_7340.
Step 4: (2S)-Lactyl-2-diphospho-5'-guanosine + 7,8-Didemethyl-8-hydroxy-5-deazariboflavin => Coenzyme F420-0. 7,8-Didemethyl-8-hydroxy-5-deazariboflavin + (2S)-Lactyl-2-diphospho-5'-guanosine <=> Coenzyme F420-0 + GMP (R09398, EC 2.7.8.28). Catalysed by LPPG:FO 2-phospho-L-lactate transferase: fbiA (ACPL_1048).
Step 5: Coenzyme F420-0 => Coenzyme F420-1. Coenzyme F420-0 + GTP + L-Glutamate <=> Coenzyme F420-1 + GDP + Orthophosphate (R09399, EC 6.3.2.31). Catalysed by coenzyme F420-0:L-glutamate ligase / coenzyme F420-1:gamma-L-glutamate ligase: ACPL_1047.
Step 6: Coenzyme F420-1 => Coenzyme F420. Coenzyme F420-1 + GTP + L-Glutamate <=> Coenzyme F420 + GDP + Orthophosphate (R09400, EC 6.3.2.34). Catalysed by coenzyme F420-0:L-glutamate ligase / coenzyme F420-1:gamma-L-glutamate ligase: ACPL_1047.

## Reaction sequence 2 (genes listed for only part of it)
Step 1: 3-Phospho-D-glycerate => 3-Phosphonooxypyruvate. 3-Phospho-D-glycerate + NAD+ <=> 3-Phosphonooxypyruvate + NADH + H+ (R01513, EC 1.1.1.95). Catalysed by D-3-phosphoglycerate dehydrogenase / 2-oxoglutarate reductase: serA (ACPL_1284), ACPL_4166, serA (ACPL_7368).
Step 2: 3-Phosphonooxypyruvate => O-Phospho-L-serine. O-Phospho-L-serine + 2-Oxoglutarate <=> 3-Phosphonooxypyruvate + L-Glutamate (R04173, EC 2.6.1.52). Catalysed by phosphoserine aminotransferase: ACPL_548.
Step 3: O-Phospho-L-serine => L-Serine. Reaction R00582. No gene is listed for this step.

## Reaction sequence 3 (genes listed for only part of it)
Step 1: D-Ribulose 5-phosphate + Formaldehyde => D-arabino-Hex-3-ulose 6-phosphate. Reaction R05338. No gene is listed for this step.
Step 2: D-arabino-Hex-3-ulose 6-phosphate => D-Fructose 6-phosphate. Reaction R05339. No gene is listed for this step.
Step 3: D-Fructose 6-phosphate => D-Fructose 1,6-bisphosphate. ATP + D-Fructose 6-phosphate <=> ADP + D-Fructose 1,6-bisphosphate (R00756, EC 2.7.1.11). Catalysed by ATP-dependent phosphofructokinase / diphosphate-dependent phosphofructokinase: ACPL_1686.
Step 4: D-Fructose 1,6-bisphosphate <=> D-Glyceraldehyde 3-phosphate. D-Fructose 1,6-bisphosphate <=> Glycerone phosphate + D-Glyceraldehyde 3-phosphate (R01068, EC 4.1.2.13). Catalysed by fructose-bisphosphate aldolase, class II: fbaA (ACPL_218).

## Further reactions
Glycine => L-Serine. 5,10-Methylenetetrahydrofolate + Glycine + H2O <=> Tetrahydrofolate + L-Serine (R00945, EC 2.1.2.1). Catalysed by glycine hydroxymethyltransferase: glyA (ACPL_609), glyA (ACPL_7454).
2-Phospho-D-glycerate <=> Phosphoenolpyruvate. 2-Phospho-D-glycerate <=> Phosphoenolpyruvate + H2O (R00658, EC 4.2.1.11). Catalysed by enolase 1/2/3: eno (ACPL_8220), eno (ACPL_933).
Phosphoenolpyruvate => Oxaloacetate. Orthophosphate + Oxaloacetate <=> H2O + Phosphoenolpyruvate + CO2 (R00345, EC 4.1.1.31). Catalysed by phosphoenolpyruvate carboxylase: ppc (ACPL_925).
Oxaloacetate => (S)-Malate. (S)-Malate + NAD+ <=> Oxaloacetate + NADH + H+ (R00342, EC 1.1.1.37). Catalysed by malate dehydrogenase: mdh (ACPL_2382).
Acetate <=> Acetyl phosphate. ATP + Acetate <=> ADP + Acetyl phosphate (R00315, EC 2.7.2.1). Catalysed by acetate kinase: ackA (ACPL_7548).
Acetyl phosphate <=> Acetyl-CoA. Acetyl-CoA + Orthophosphate <=> CoA + Acetyl phosphate (R00230, EC 2.3.1.8). Catalysed by phosphate acetyltransferase: pta (ACPL_7547).
Acetate <=> Acetyl-CoA. ATP + Acetate + CoA <=> AMP + Diphosphate + Acetyl-CoA (R00235, EC 6.2.1.1). Catalysed by acetyl-CoA synthetase: acs (ACPL_473), ACPL_7032.
(2R)-O-Phospho-3-sulfolactate => (2R)-3-Sulfolactate. (2R)-O-Phospho-3-sulfolactate + H2O <=> (2R)-3-Sulfolactate + Orthophosphate (R05789, EC 3.1.3.71). Catalysed by 2-phosphosulfolactate phosphatase: ACPL_6502.
(2R)-3-Sulfolactate => 3-Sulfopyruvate. (2R)-3-Sulfolactate + NAD+ <=> 3-Sulfopyruvate + NADH + H+ (R07136, EC 1.1.1.37). Catalysed by malate dehydrogenase: mdh.
D-Fructose 1,6-bisphosphate => D-Fructose 6-phosphate. D-Fructose 1,6-bisphosphate + H2O <=> D-Fructose 6-phosphate + Orthophosphate (R00762, EC 3.1.3.11). Catalysed by fructose-1,6-bisphosphatase II: glpX (ACPL_7704).
L-Serine => 5,10-Methylenetetrahydromethanopterin. L-Serine + 5,6,7,8-Tetrahydromethanopterin <=> 5,10-Methylenetetrahydromethanopterin + Glycine + H2O (R09099, EC 2.1.2.1). Catalysed by glycine hydroxymethyltransferase: glyA.
2-Phospho-D-glycerate <=> 3-Phospho-D-glycerate (R01518, EC 5.4.2.11). Catalysed by 2,3-bisphosphoglycerate-dependent phosphoglycerate mutase: gpmA (ACPL_7881).
Phosphoenolpyruvate => Enolpyruvoyl-2-diphospho-5'-guanosine. Phosphoenolpyruvate + GTP <=> Enolpyruvoyl-2-diphospho-5'-guanosine + Diphosphate (R12646, EC 2.7.7.105). Catalysed by 2-phospho-L-lactate/phosphoenolpyruvate guanylyltransferase: ACPL_7340.
Enolpyruvoyl-2-diphospho-5'-guanosine + 7,8-Didemethyl-8-hydroxy-5-deazariboflavin => Dehydro coenzyme F420-0. Enolpyruvoyl-2-diphospho-5'-guanosine + 7,8-Didemethyl-8-hydroxy-5-deazariboflavin <=> GMP + Dehydro coenzyme F420-0 (R12648, EC 2.7.8.28). Catalysed by LPPG:FO 2-phospho-L-lactate transferase: fbiA.
Formate => CO2. Formate + NAD+ <=> H+ + CO2 + NADH (R00519, EC 1.17.1.9). Catalysed by formate dehydrogenase major subunit: ACPL_5754, ACPL_5755; formate dehydrogenase iron-sulfur subunit: hybA (ACPL_5753).
Formaldehyde => Formate. Formaldehyde + NAD+ + H2O <=> Formate + NADH + H+ (R00604, EC 1.2.1.46). Catalysed by glutathione-independent formaldehyde dehydrogenase: fdhA (ACPL_1346).

This pathway is Methane metabolism - Actinoplanes sp. SE50/110.
KEGG pathway ase00680
Class: Metabolism > Energy metabolism
